A KEGG organism pathway
Organism: Staphylococcus cohnii (Prokaryotes > Bacteria > Bacilli > Staphylococcus)
Derived from the reference map by orthology, which does not show that the pathway is active here.
Only part of this genome's gene assignments is listed here.

[Reactions]
- Isochorismate => 2-Succinyl-5-enolpyruvyl-6-hydroxy-3-cyclohexene-1-carboxylate. Isochorismate + 2-Oxoglutarate <=> 2-Succinyl-5-enolpyruvyl-6-hydroxy-3-cyclohexene-1-carboxylate + CO2 (R08165, EC 2.2.1.9). Catalysed by 2-succinyl-5-enolpyruvyl-6-hydroxy-3-cyclohexene-1-carboxylate synthase: BZ166_00660.
- 2-Succinyl-5-enolpyruvyl-6-hydroxy-3-cyclohexene-1-carboxylate => (1R,6R)-6-Hydroxy-2-succinylcyclohexa-2,4-diene-1-carboxylate. 2-Succinyl-5-enolpyruvyl-6-hydroxy-3-cyclohexene-1-carboxylate <=> (1R,6R)-6-Hydroxy-2-succinylcyclohexa-2,4-diene-1-carboxylate + Pyruvate (R08166, EC 4.2.99.20). Catalysed by 2-succinyl-6-hydroxy-2,4-cyclohexadiene-1-carboxylate synthase: BZ166_00655.
- 3-Ketoglutaryl-[acp] methyl ester => 3-Hydroxyglutaryl-[acp] methyl ester. 3-Ketoglutaryl-[acp] methyl ester + NADPH + H+ <=> 3-Hydroxyglutaryl-[acp] methyl ester + NADP+ (R10116, EC 1.1.1.100). Catalysed by 3-oxoacyl-[acyl-carrier protein] reductase: BZ166_12170.
- 3-Ketopimeloyl-[acp] methyl ester => 3-Hydroxypimeloyl-[acp] methyl ester. 3-Ketopimeloyl-[acp] methyl ester + NADPH + H+ <=> 3-Hydroxypimeloyl-[acp] methyl ester + NADP+ (R10120, EC 1.1.1.100). Catalysed by 3-oxoacyl-[acyl-carrier protein] reductase: BZ166_12170.
- Riboflavin => FMN. ATP + Riboflavin <=> ADP + FMN (R00549, EC 2.7.1.26). Catalysed by riboflavin kinase / FMN adenylyltransferase: BZ166_11950.
- FMN => FAD. ATP + FMN <=> Diphosphate + FAD (R00161, EC 2.7.7.2). Catalysed by riboflavin kinase / FMN adenylyltransferase: BZ166_11950.
- Adenylyl-[sulfur-carrier protein] => Thiocarboxy-[sulfur-carrier protein]. [Enzyme]-S-sulfanylcysteine + Adenylyl-[sulfur-carrier protein] + Reduced acceptor <=> AMP + Thiocarboxy-[sulfur-carrier protein] + [Enzyme]-cysteine + Acceptor (R07461, EC 2.8.1.4). Catalysed by tRNA uracil 4-sulfurtransferase: BZ166_09815.
- Dihydropteroate => Dihydrofolate. ATP + Dihydropteroate + L-Glutamate <=> ADP + Orthophosphate + Dihydrofolate (R02237, EC 6.3.2.12, 6.3.2.17). Catalysed by dihydrofolate synthase / folylpolyglutamate synthase: BZ166_10080.
- D-4'-Phosphopantothenate => (R)-4'-Phosphopantothenoyl-L-cysteine. CTP + D-4'-Phosphopantothenate + L-Cysteine <=> CMP + Diphosphate + (R)-4'-Phosphopantothenoyl-L-cysteine (R04231, EC 6.3.2.5). Catalysed by phosphopantothenoylcysteine decarboxylase / phosphopantothenate---cysteine ligase: BZ166_12285.
- (R)-4'-Phosphopantothenoyl-L-cysteine => Pantetheine 4'-phosphate. (R)-4'-Phosphopantothenoyl-L-cysteine <=> Pantetheine 4'-phosphate + CO2 (R03269, EC 4.1.1.36). Catalysed by phosphopantothenoylcysteine decarboxylase / phosphopantothenate---cysteine ligase: BZ166_12285.
- Thiamine => Thiamin diphosphate. ATP + Thiamine <=> AMP + Thiamin diphosphate (R00619, EC 2.7.6.2). Catalysed by thiamine pyrophosphokinase: BZ166_12225.
- N-Carbamoyl-L-aspartate => (S)-Dihydroorotate. (S)-Dihydroorotate + H2O <=> N-Carbamoyl-L-aspartate (R01993, EC 3.5.2.3). Catalysed by dihydroorotase: BZ166_12345.
- (S)-Dihydroorotate => Orotate. (S)-Dihydroorotate + Fumarate <=> Orotate + Succinate (R01867, EC 1.3.98.1). Catalysed by dihydroorotate dehydrogenase (fumarate): BZ166_06040.
- Orotate + 5-Phospho-alpha-D-ribose 1-diphosphate => Orotidine 5'-phosphate. Orotidine 5'-phosphate + Diphosphate <=> Orotate + 5-Phospho-alpha-D-ribose 1-diphosphate (R01870, EC 2.4.2.10). Catalysed by orotate phosphoribosyltransferase: BZ166_12325.
- Molybdopterin => Adenylated molybdopterin. ATP + Molybdopterin <=> Diphosphate + Adenylated molybdopterin (R09726, EC 2.7.7.75). Catalysed by molybdopterin adenylyltransferase: BZ166_07620.
- 3-Aminopropanal => beta-Alanine. 3-Aminopropanal + NAD+ + H2O <=> beta-Alanine + NADH + H+ (R00904, EC 1.2.1.3). Catalysed by aldehyde dehydrogenase (NAD+): BZ166_02825, BZ166_05475.
- UTP => CTP. ATP + UTP + Ammonia <=> ADP + Orthophosphate + CTP (R00571, EC 6.3.4.2). Catalysed by CTP synthase: BZ166_08270.
- UTP => CTP. ATP + UTP + L-Glutamine + H2O <=> ADP + Orthophosphate + CTP + L-Glutamate (R00573, EC 6.3.4.2). Catalysed by CTP synthase: BZ166_08270.
- Tetrahydrofolate => 5,10-Methylenetetrahydrofolate. 5,10-Methylenetetrahydrofolate + Glycine + H2O <=> Tetrahydrofolate + L-Serine (R00945, EC 2.1.2.1). Catalysed by glycine hydroxymethyltransferase: BZ166_08340.
- Dihydrolipoylprotein => Enzyme N6-(dihydrolipoyl)lysine. Dihydrolipoylprotein + Lipoyl-carrier protein E2 <=> Glycine cleavage system H + Enzyme N6-(dihydrolipoyl)lysine (R12432, EC 2.3.1.204). Catalysed by lipoyl-[GcvH]:protein N-lipoyltransferase: BZ166_02590.
- GTP => 7,8-Dihydroneopterin 3'-triphosphate. GTP + H2O <=> 7,8-Dihydroneopterin 3'-triphosphate + Formate (R00424, EC 3.5.4.16). Catalysed by GTP cyclohydrolase IB: BZ166_02700.
- Tetrahydrofolate <=> THF-L-glutamate. ATP + Tetrahydrofolate + L-Glutamate <=> ADP + Orthophosphate + THF-L-glutamate (R00942, EC 6.3.2.17). Catalysed by dihydrofolate synthase / folylpolyglutamate synthase: BZ166_10080.
- Thiamine => 5-(2-Hydroxyethyl)-4-methylthiazole + 4-Amino-5-hydroxymethyl-2-methylpyrimidine. Thiamine + H2O <=> 4-Amino-5-hydroxymethyl-2-methylpyrimidine + 5-(2-Hydroxyethyl)-4-methylthiazole + H+ (R02133, EC 3.5.99.2). Catalysed by thiaminase (transcriptional activator TenA): BZ166_08430.
- Enzyme N6-(dihydrolipoyl)lysine <=> Enzyme N6-(lipoyl)lysine. Enzyme N6-(dihydrolipoyl)lysine + NAD+ <=> Enzyme N6-(lipoyl)lysine + NADH + H+ (R07618, EC 1.8.1.4). Catalysed by dihydrolipoyl dehydrogenase: BZ166_00400.
- Pyridoxal <=> Pyridoxal phosphate. ATP + Pyridoxal <=> ADP + Pyridoxal phosphate (R00174, EC 2.7.1.35). Catalysed by pyridoxine kinase: BZ166_02635.
- Pyridoxine <=> Pyridoxine phosphate. ATP + Pyridoxine <=> ADP + Pyridoxine phosphate (R01909, EC 2.7.1.35). Catalysed by pyridoxine kinase: BZ166_02635.
- Octanoic acid => [Lipoyl-carrier protein E2]-N6-octanoyl-L-lysine. ATP + Octanoic acid + Lipoyl-carrier protein E2 <=> [Lipoyl-carrier protein E2]-N6-octanoyl-L-lysine + AMP + Diphosphate (R12429, EC 6.3.1.20). Catalysed by lipoate---protein ligase: BZ166_00710, BZ166_05505.
- THF-polyglutamate <=> THF-polyglutamate. ATP + THF-polyglutamate(n) + L-Glutamate <=> ADP + Orthophosphate + THF-polyglutamate(n+1) (R04241, EC 6.3.2.17). Catalysed by dihydrofolate synthase / folylpolyglutamate synthase: BZ166_10080.

[Other genes on the map]
- BZ166_03215: 2-amino-4-hydroxy-6-hydroxymethyldihydropteridine diphosphokinase [K00950; EC 2.7.6.3]

This pathway is Biosynthesis of cofactors - Staphylococcus cohnii.
KEGG pathway scoh01240
Class: Pathway map
